Propanoate metabolism in Enterococcus faecium EnGen0312
Subsystem of AGORA2 Enterococcus faecium EnGen0312, a genome-scale metabolic model of Enterococcus faecium EnGen0312, version 2.01. It holds 8 reactions and 14 genes.

- 2-Hydroxybutyrate + NAD+ ⇌ 2-Oxobutanoate + H+ + NADH in the cytosol. 2-Hydroxybutyrate:NAD+ Oxidoreductase (EC 1.1.1.27), encoded by E6A31_RS12500 or UKQ_RS14020 or E6A31_RS06465 or UKQ_RS17490.
- 2-Oxobutanoate + CoA → Formate + Propanoyl-CoA in the cytosol. 2-Oxobutanoate formate lyase (EC 2.3.1.54), encoded by UKQ_RS18610.
- phosphate + Propanoyl-CoA → CoA + Propanoyl phosphate in the cytosol. Phosphate acetyltransferase (EC 2.3.1.8), encoded by pta or UKQ_RS07900.
- ADP + Propanoyl phosphate ⇌ ATP + Propionate in the cytosol. Propionate kinase (EC 2.7.2.1), encoded by E6A31_RS11830 or UKQ_RS10040.
- (S)-methylmalonyl-CoA(5-) + Pyruvate ⇌ Oxaloacetate + Propanoyl-CoA in the cytosol. S 2 Methyl 3 oxopropanoyl CoA pyruvate carboxyltransferase, encoded by UKQ_RS17605 or E6A31_RS06345.
- Malonyl-CoA + Pyruvate ⇌ Acetyl-CoA + Oxaloacetate in the cytosol. Malonyl CoA pyruvate carboxytransferase, encoded by E6A31_RS06345 or UKQ_RS17605.
- ATP + H+ + Isobutyrate, 2-Methylpropanoate ⇌ 2-Methylpropanoyl phosphate + ADP in the cytosol. ATP:branched-chain-fatty-acid 1-phosphotransferase, encoded by WP_002286872.1.
- CoA + 3-oxopropanoate + NADP+ ⇌ H+ + Malonyl-CoA + NADPH in the cytosol. 3-Oxopropanoate:NADP+ oxidoreductase (decarboxylating, CoA-acetylating), encoded by E6A31_RS02070 or UKQ_RS08780.